Model Exported from COBRA Toolbox (emilpaulitz/PCM): Cysteine and methionine metabolism
Organism: an organism or community that the file does not name
52 reactions and 15 genes.

- Adenosine 5-triphosphate + Aspartate → Adenosine 5-diphosphate + Aspartyl-4-phosphate in the chloroplast. ATP:L-aspartate 4-phosphotransferase (EC 2.7.2.4), encoded by ATYo_0_3G11090.
- NADPH + H+, proton + Aspartyl-4-phosphate → NADP+ + Orthophosphate + Aspartate 4-semialdehyde in the chloroplast. L-Aspartate-4-semialdehyde:NADP+ oxidoreductase (phosphorylating) (reversible) (EC 1.2.1.11), no gene assigned.
- NADH + H+, proton + Aspartate 4-semialdehyde → Homoserine + NAD+ in the chloroplast. L-Homoserine:NAD+ oxidoreductase (reversible) (EC 1.1.1.3), encoded by ATYo_0_4G27170.
- Adenosine 5-triphosphate + Homoserine → Adenosine 5-diphosphate + H+, proton + O-Phosphohomoserine in the chloroplast. H-Ser kinase (EC 2.7.1.39), encoded by ATYo_0_2G17180.
- alpha-Ketoglutarate, 2-Oxoglutarate + H+, proton + Cysteine → Glutamate + Mercaptopyruvate in the chloroplast. L-Cysteine:2-oxoglutarate aminotransferase (EC 2.6.1.1), encoded by ATYo_0_2G21800.
- Glutamate + Mercaptopyruvate → alpha-Ketoglutarate, 2-Oxoglutarate + H+, proton + Cysteine in the chloroplast. L-Cysteine:2-oxoglutarate aminotransferase (reversible) (EC 2.6.1.1), encoded by ATYo_0_2G21800.
- alpha-Ketoglutarate, 2-Oxoglutarate + H+, proton + Cysteine → Glutamate + Mercaptopyruvate in the chloroplast. L-Cysteine:2-oxoglutarate aminotransferase (EC 2.6.1.1), encoded by ATYo_0_4G39360.
- Glutamate + Mercaptopyruvate → alpha-Ketoglutarate, 2-Oxoglutarate + H+, proton + Cysteine in the chloroplast. L-Cysteine:2-oxoglutarate aminotransferase (reversible) (EC 2.6.1.1), encoded by ATYo_0_4G39360.
- alpha-Ketoglutarate, 2-Oxoglutarate + H+, proton + Cysteine → Glutamate + Mercaptopyruvate in the chloroplast. L-cysteine:2-oxoglutarate aminotransferase, encoded by ATYo_0_2G21800.
- Glutamate + Mercaptopyruvate → alpha-Ketoglutarate, 2-Oxoglutarate + H+, proton + Cysteine in the chloroplast. L-cysteine:2-oxoglutarate aminotransferase (reversible), encoded by ATYo_0_2G21800.
- alpha-Ketoglutarate, 2-Oxoglutarate + H+, proton + Cysteine → Glutamate + Mercaptopyruvate in the chloroplast. L-cysteine:2-oxoglutarate aminotransferase, encoded by ATYo_0_4G39360.
- Glutamate + Mercaptopyruvate → alpha-Ketoglutarate, 2-Oxoglutarate + H+, proton + Cysteine in the chloroplast. L-cysteine:2-oxoglutarate aminotransferase (reversible), encoded by ATYo_0_4G39360.
- alpha-Ketoglutarate, 2-Oxoglutarate + H+, proton + L-Cysteate → Glutamate + 3-Sulfopyruvate in the chloroplast. L-cysteate:2-oxoglutarate aminotransferase, encoded by ATYo_0_2G21800.
- Glutamate + 3-Sulfopyruvate → alpha-Ketoglutarate, 2-Oxoglutarate + H+, proton + L-Cysteate in the chloroplast. L-cysteate:2-oxoglutarate aminotransferase (reversible), encoded by ATYo_0_2G21800.
- alpha-Ketoglutarate, 2-Oxoglutarate + H+, proton + L-Cysteate → Glutamate + 3-Sulfopyruvate in the chloroplast. L-cysteate:2-oxoglutarate aminotransferase, encoded by ATYo_0_4G39360.
- Glutamate + 3-Sulfopyruvate → alpha-Ketoglutarate, 2-Oxoglutarate + H+, proton + L-Cysteate in the chloroplast. L-cysteate:2-oxoglutarate aminotransferase (reversible), encoded by ATYo_0_4G39360.
- alpha-Ketoglutarate, 2-Oxoglutarate + H+, proton + 3-Sulfino-L-alanine → Glutamate + 3-Sulfinylpyruvate in the chloroplast. 3-sulfino-L-alanine:2-oxoglutarate aminotransferase, encoded by ATYo_0_2G21800.
- Glutamate + 3-Sulfinylpyruvate → alpha-Ketoglutarate, 2-Oxoglutarate + H+, proton + 3-Sulfino-L-alanine in the chloroplast. 3-sulfino-L-alanine:2-oxoglutarate aminotransferase (reversible), encoded by ATYo_0_2G21800.
- alpha-Ketoglutarate, 2-Oxoglutarate + H+, proton + 3-Sulfino-L-alanine → Glutamate + 3-Sulfinylpyruvate in the chloroplast. 3-sulfino-L-alanine:2-oxoglutarate aminotransferase, encoded by ATYo_0_4G39360.
- Glutamate + 3-Sulfinylpyruvate → alpha-Ketoglutarate, 2-Oxoglutarate + H+, proton + 3-Sulfino-L-alanine in the chloroplast. 3-sulfino-L-alanine:2-oxoglutarate aminotransferase (reversible), encoded by ATYo_0_4G39360.
- alpha-Ketoglutarate, 2-Oxoglutarate + O-Phosphoserine → Glutamate + 3-Phosphohydroxypyruvate in the chloroplast. 3-Phosphoserine:2-oxoglutarate aminotransferase (EC 2.6.1.52), encoded by ATYo_0_2G17500.
- Glutamate + 3-Phosphohydroxypyruvate → alpha-Ketoglutarate, 2-Oxoglutarate + O-Phosphoserine in the chloroplast. 3-Phosphoserine:2-oxoglutarate aminotransferase (reversible) (EC 2.6.1.52), encoded by ATYo_0_2G17500.
- alpha-Ketoglutarate, 2-Oxoglutarate + O-Phosphoserine → Glutamate + 3-Phosphohydroxypyruvate in the chloroplast. 3-Phosphoserine:2-oxoglutarate aminotransferase (EC 2.6.1.52), encoded by ATYo_0_4G43080.
- Glutamate + 3-Phosphohydroxypyruvate → alpha-Ketoglutarate, 2-Oxoglutarate + O-Phosphoserine in the chloroplast. 3-Phosphoserine:2-oxoglutarate aminotransferase (reversible) (EC 2.6.1.52), encoded by ATYo_0_4G43080.
- H+, proton + O-Phosphoserine + Hydrosulfide → Orthophosphate + Cysteine in the chloroplast. O-phospho-L-serine:hydrogen-sulfide 2-amino-2-carboxyethyltransferase (EC 2.5.1.47), encoded by ATYo_0_2G42170.
- Cysteine + O-Phosphohomoserine → Orthophosphate + Cystathionine in the chloroplast. CTH synthase (EC 2.5.1.48), encoded by ATYo_0_3G10130.
- H2O, water + Cystathionine → Homocysteine + Serine in the chloroplast. L-serine hydro-lyase (adding homocysteine; L-cystathionine-forming) (reversible), encoded by ATYo_0_2G42170. Evidence and GPR from Uniprot or BRENDA
- Homocysteine + Serine → H2O, water + Cystathionine in the chloroplast. L-serine hydro-lyase (adding homocysteine; L-cystathionine-forming), encoded by ATYo_0_2G42170. Evidence and GPR from Uniprot or BRENDA
- H2O, water + Adenosylhomocysteine → Adenosine + Homocysteine in the chloroplast. S-adenosyl-L-homocysteine hydrolase, no gene assigned. Evidence and GPR from Uniprot or BRENDA
- 5-Methyltetrahydropteroyltri-L-glutamate + Homocysteine → L-Methionine + Tetrahydropteroyltri-L-glutamate in the chloroplast. 5-Methyltetrahydropteroyltri-L-glutamate:L-homocysteine S-methyltransferase (EC 2.1.1.14), encoded by ATYo_0_5G28440.
- H2O, water + 5'-Methylthioadenosine → Adenine + 5-Methylthio-D-ribose in the chloroplast. methylthioadenosine methylthioribohydrolase, no gene assigned. Evidence and GPR from Uniprot or BRENDA
- Adenosine 5-triphosphate + H+, proton + 5-Methylthio-D-ribose → Adenosine 5-diphosphate + S-Methyl-5-thio-D-ribose 1-phosphate in the chloroplast. ATP:S5-methyl-5-thio-D-ribose 1-phosphotransferase, no gene assigned. Evidence and GPR from Uniprot or BRENDA
- H2O, water + 2-Hydroxy-3-keto-5-methylthiopentenyl-1-phosphate → Orthophosphate + 2 H+, proton + 1,2-Dihydroxy-5-(methylthio)pent-1-en-3-one in the chloroplast. 2-hydroxy-5-(methylthio)-3-oxopent-1-enyl phosphate phosphohydrolase, no gene assigned. Evidence and GPR from Uniprot or BRENDA
- NADH + H+, proton + 3-Phosphohydroxypyruvate → 3-Phosphoglycerate + NAD+ in the chloroplast. 3-Phospho-D-glycerate:NAD+ 2-oxidoreductase (reversible) (EC 1.1.1.95), encoded by ATYo_0_1G26710.
- 3-Phosphoglycerate + NAD+ → NADH + H+, proton + 3-Phosphohydroxypyruvate in the chloroplast. 3-Phospho-D-glycerate:NAD+ 2-oxidoreductase (EC 1.1.1.95), encoded by ATYo_0_1G26710.
- NADH + H+, proton + 3-Phosphohydroxypyruvate → 3-Phosphoglycerate + NAD+ in the chloroplast. 3-Phospho-D-glycerate:NAD+ 2-oxidoreductase (reversible) (EC 1.1.1.95), encoded by ATYo_0_3G28640.
- 3-Phosphoglycerate + NAD+ → NADH + H+, proton + 3-Phosphohydroxypyruvate in the chloroplast. 3-Phospho-D-glycerate:NAD+ 2-oxidoreductase (EC 1.1.1.95), encoded by ATYo_0_3G28640.
- NADH + H+, proton + 3-Phosphohydroxypyruvate → 3-Phosphoglycerate + NAD+ in the chloroplast. 3-Phospho-D-glycerate:NAD+ 2-oxidoreductase (reversible) (EC 1.1.1.95), encoded by ATYo_0_4G41670.
- 3-Phosphoglycerate + NAD+ → NADH + H+, proton + 3-Phosphohydroxypyruvate in the chloroplast. 3-Phospho-D-glycerate:NAD+ 2-oxidoreductase (EC 1.1.1.95), encoded by ATYo_0_4G41670.
- NADPH + H+, proton + Aspartate 4-semialdehyde → NADP+ + Homoserine in the chloroplast. L-homoserine:NADP+ oxidoreductase (reversible) (EC 1.1.1.3), encoded by ATYo_0_4G27170.
- Homoserine + NAD+ → NADH + H+, proton + Aspartate 4-semialdehyde in the chloroplast. L-Homoserine:NAD+ oxidoreductase (EC 1.1.1.3), encoded by ATYo_0_4G27170.
- 4 H+, proton + O-Succinyl-L-homoserine + CoA → Succinyl-CoA + Homoserine in the chloroplast. succinyl-CoA:L-homoserine O-succinyltransferase (reversible), no gene assigned.
- Succinyl-CoA + Homoserine → 4 H+, proton + O-Succinyl-L-homoserine + CoA in the chloroplast. succinyl-CoA:L-homoserine O-succinyltransferase, no gene assigned.
- NADP+ + Homoserine → NADPH + H+, proton + Aspartate 4-semialdehyde in the chloroplast. L-homoserine:NADP+ oxidoreductase (EC 1.1.1.3), encoded by ATYo_0_4G27170.
- NADP+ + Orthophosphate + Aspartate 4-semialdehyde → NADPH + H+, proton + Aspartyl-4-phosphate in the chloroplast. L-Aspartate-4-semialdehyde:NADP+ oxidoreductase (phosphorylating) (EC 1.2.1.11), no gene assigned.
- Cysteine → D-Cysteine in the chloroplast. cysteine racemase, no gene assigned. Evidence and GPR from Uniprot or BRENDA
- Adenosine 5-triphosphate + Aspartate → Adenosine 5-diphosphate + Aspartyl-4-phosphate in the chloroplast. ATP:L-aspartate 4-phosphotransferase (EC 2.7.2.4), encoded by ATYo_0_4G27170.
- Adenosine 5-triphosphate + Aspartate → Adenosine 5-diphosphate + Aspartyl-4-phosphate in the chloroplast. ATP:L-aspartate 4-phosphotransferase (EC 2.7.2.4), encoded by ATYo_0_5G21060.
- O-Acetyl-L-serine + Hydrosulfide → Acetate + Cysteine in the chloroplast. O3-acetyl-L-serine:hydrogen-sulfide 2-amino-2-carboxyethyltransferase; (EC 2.5.1.47), encoded by ATYo_0_2G42170.
- Thiosulfate + O-Acetyl-L-serine → Acetate + H+, proton + S-Sulfo-L-cysteine in the chloroplast. O-acetyl-L-serine:thiosulfate 2-amino-2-carboxyethyltransferase, encoded by ATYo_0_3G12730. Imported from aragem model, gpr from Uniprot
- S-Methyl-5-thio-D-ribulose 1-phosphate → H2O, water + 2,3-Diketo-5-methylthiopentyl-1-phosphate in the chloroplast. S-methyl-5-thio-D-ribulose-1-phosphate hydro-lyase, no gene assigned. Evidence and GPR from Uniprot or BRENDA
- 2,3-Diketo-5-methylthiopentyl-1-phosphate → 2-Hydroxy-3-keto-5-methylthiopentenyl-1-phosphate in the chloroplast. 2,3-diketo-5-methylthiopentyl-1-phosphate keto---enol-isomerase, no gene assigned. Evidence and GPR from Uniprot or BRENDA

Genes: ATYo_0_3G10130, ATYo_0_2G17180, ATYo_0_3G11090, ATYo_0_4G27170, ATYo_0_5G21060, ATYo_0_2G21800, ATYo_0_4G39360, ATYo_0_2G42170, ATYo_0_1G26710, ATYo_0_3G28640, ATYo_0_4G41670, ATYo_0_3G12730, ATYo_0_2G17500, ATYo_0_4G43080, ATYo_0_5G28440